# Nitrogen cycle - Alkalimarinus alittae
KEGG pathway alkm01310
Organism: Alkalimarinus alittae (Prokaryotes > Bacteria > other Gammaproteobacteria > Alkalimarinus)
The steps and any description are KEGG's general ones. This genome's genes are matched to them by orthology.
Class: Pathway map

This map is essentially the same as map00910 Nitrogen metabolism, but an emphasis here is how chemical compounds are transformed as a biogeochemical cycle and how different microorganisms are involved in specific transformation processes represented by KEGG module M numbers. They include: nitrogen fixation of converting atmospheric nitrogen to ammonia by diazotrophs, such as Rhizobium and Klebsiella, nitrification or oxidation of ammonia to nitrite and nitrate by denitrifying bacteria, such as Nitrosospira, denitrification or reduction of nitrate ultimately to molecular nitrogen by denitrifying bacteria, such as Pseudomonas, dissimilatory nitrate reduction from nitrate to ammonia by many bacteria including Enterobacteria, and annamox or anaerobic ammonium oxidation for conversion of nitrite and ammonium ion directly to molecular nitrogen by certain Planctomycetota. In the nitrogen cycle, eukaryotes are involved only in the energy-consuming assimilatory nitrate reduction. More details of organism groups responsible for each transformation step can be viewed from Taxonomy mapping.

## Denitrification, nitrate => nitrogen (module M00529, complete in this genome)
Step 1: Nitrate => Nitrite. Nitrite + Acceptor + H2O <=> Nitrate + Reduced acceptor (R00798, EC 1.7.99.-). Catalysed by assimilatory nitrate reductase catalytic subunit: NKI27_15705; nitrate reductase (cytochrome): napA (NKI27_01430); nitrate reductase (cytochrome), electron transfer subunit: NKI27_01425.
* Alternative to step 1: Nitrate => Nitrite. 2 Ferrocytochrome + Nitrate <=> 2 Ferricytochrome + Nitrite + H2O (R03071, EC 1.9.6.1). Catalysed by nitrate reductase (cytochrome): napA.
Step 2: Nitrite => Nitric oxide. Nitric oxide + H2O + Ferricytochrome c <=> Nitrite + Ferrocytochrome c + H+ (R00783, EC 1.7.2.1). Catalysed by nitrite reductase (NO-forming) / hydroxylamine reductase: NKI27_07190. Alternatively: Nitric oxide + H2O + Oxidized azurin <=> Nitrite + Reduced azurin + H+ (R00785, EC 1.7.2.1). Catalysed by nitrite reductase (NO-forming) / hydroxylamine reductase: NKI27_07190.
Step 3: Nitric oxide => Nitrous oxide. 2 Nitric oxide + 2 Ferrocytochrome c + 2 H+ <=> Nitrous oxide + 2 Ferricytochrome c + H2O (R00294, EC 1.7.2.5). Catalysed by nitric oxide reductase subunit C: NKI27_07195; nitric oxide reductase subunit B: NKI27_07200.
Step 4: Nitrous oxide => Nitrogen. Nitrogen + 2 Ferricytochrome c + H2O <=> Nitrous oxide + 2 Ferrocytochrome c + 2 H+ (R02804, EC 1.7.2.4). Catalysed by nitrous-oxide reductase: nosZ (NKI27_02965).

## Further reactions
* Nitrite => Ammonia. Ammonia + 3 NAD+ + 2 H2O <=> Nitrite + 3 NADH + 3 H+ (R00787, EC 1.7.1.4). Catalysed by nitrite reductase [NAD(P)H] small subunit: nirD (NKI27_15700); nitrite reductase [NAD(P)H] large subunit: nirB (NKI27_15695).

## Modules complete in this genome
* Denitrification, nitrate => nitrogen (M00529)
* Assimilatory nitrate reduction, nitrate => ammonia (M00531)
